Fatty acid biosynthesis (even-chain) in Homo sapiens
Subsystem of blankName (saracardoso/Metabolic_Models), a genome-scale metabolic model of Homo sapiens. It holds 30 reactions and 6 genes.

1. MAR02152, EC 2.3.1.85, 2.3.1.179
   acetyl-[ACP] + H+ + malonyl-[ACP] → [ACP] + acetoacetyl-[ACP] + CO2  (cytosol)
   Genes: OXSM or FASN
   Evidence: PMID 11750882, 4452359, 6137188, 7567999, 7834997, 8962082

2. MAR02153, EC 2.3.1.85, 2.3.1.86, 1.1.1.100
   acetoacetyl-[ACP] + H+ + NADPH → (R)-3-hydroxybutanoyl-[ACP] + NADP+  (cytosol)
   Genes: FASN
   Evidence: PMID 11750882, 4452359, 6137188, 7567999, 7834997, 8962082

3. MAR02154, EC 2.3.1.85, 4.2.1.59
   (R)-3-hydroxybutanoyl-[ACP] → but-2-enoyl-[ACP] + H2O  (cytosol)
   Genes: FASN
   Evidence: PMID 6137188, 8962082

4. MAR02155, EC 2.1.3.85, 1.3.1.39
   but-2-enoyl-[ACP] + H+ + NADPH → butyryl-[ACP] + NADP+  (cytosol)
   Genes: PECR or MECR or FASN

5. MAR02156, EC 2.3.1.85, 2.3.1.41, 2.3.1.179
   butyryl-[ACP] + H+ + malonyl-[ACP] → [ACP] + 3-oxohexanoyl-[ACP] + CO2  (cytosol)
   Genes: OXSM or FASN
   Evidence: PMID 11750882, 4452359, 6137188, 7567999, 7834997, 8962082

6. MAR02157, EC 2.3.1.85, 2.3.1.86, 1.1.1.100
   3-oxohexanoyl-[ACP] + H+ + NADPH → D-3-hydroxyhexanoyl-[ACP] + NADP+  (cytosol)
   Genes: FASN
   Evidence: PMID 11750882, 4452359, 6137188, 7567999, 7834997, 8962082

7. MAR02158, EC 2.3.1.85, 4.2.1.59
   D-3-hydroxyhexanoyl-[ACP] → (2E)-hexenoyl-[ACP] + H2O  (cytosol)
   Genes: FASN
   Evidence: PMID 7567999

8. MAR02159, EC 2.3.1.85, 1.3.1.39
   (2E)-hexenoyl-[ACP] + H+ + NADPH → hexanoyl-[ACP] + NADP+  (cytosol)
   Genes: FASN
   Evidence: PMID 7567999

9. MAR02160, EC 2.3.1.85, 2.3.1.41, 2.3.1.179
   H+ + hexanoyl-[ACP] + malonyl-[ACP] → [ACP] + 3-oxooctanoyl-[ACP] + CO2  (cytosol)
   Genes: OXSM or FASN
   Evidence: PMID 11750882, 4452359, 6137188, 7567999, 7834997, 8962082

10. MAR02161, EC 2.3.1.85, 2.3.1.86, 1.1.1.100
   3-oxooctanoyl-[ACP] + H+ + NADPH → (R)-3-hydroxyoctanoyl-[ACP] + NADP+  (cytosol)
   Genes: FASN
   Evidence: PMID 11750882, 4452359, 6137188, 7567999, 7834997, 8962082

11. MAR02162, EC 2.3.1.85, 4.2.1.59
   (R)-3-hydroxyoctanoyl-[ACP] → (2E)-octenoyl-[ACP] + H2O  (cytosol)
   Genes: FASN
   Evidence: PMID 7567999

12. MAR02163, EC 2.3.1.85, 1.3.1.39
   (2E)-octenoyl-[ACP] + H+ + NADPH → NADP+ + octanoyl-[ACP]  (cytosol)
   Genes: FASN
   Evidence: PMID 7567999

13. MAR02164, EC 2.3.1.85, 2.3.1.41, 2.3.1.179
   H+ + malonyl-[ACP] + octanoyl-[ACP] → [ACP] + 3-oxodecanoyl-[ACP] + CO2  (cytosol)
   Genes: OXSM or FASN
   Evidence: PMID 11750882, 4452359, 6137188, 7567999, 7834997, 8962082

14. MAR02165, EC 2.3.1.85, 2.3.1.86, 1.1.1.100
   3-oxodecanoyl-[ACP] + H+ + NADPH → (R)-3-hydroxydecanoyl-[ACP] + NADP+  (cytosol)
   Genes: FASN
   Evidence: PMID 11750882, 4452359, 6137188, 7567999, 7834997, 8962082

15. MAR02166, EC 2.3.1.85, 4.2.1.59
   (R)-3-hydroxydecanoyl-[ACP] → (2E)-decenoyl-[ACP] + H2O  (cytosol)
   Genes: FASN
   Evidence: PMID 7567999

16. MAR02167, EC 2.3.1.85, 1.3.1.39
   (2E)-decenoyl-[ACP] + H+ + NADPH → decanoyl-[ACP] + NADP+  (cytosol)
   Genes: FASN
   Evidence: PMID 7567999

17. MAR02168, EC 2.3.1.85, 2.3.1.41, 2.3.1.179
   decanoyl-[ACP] + H+ + malonyl-[ACP] → [ACP] + 3-oxododecanoyl-[ACP] + CO2  (cytosol)
   Genes: OXSM or FASN
   Evidence: PMID 11750882, 4452359, 6137188, 7567999, 7834997, 8962082

18. MAR02169, EC 2.3.1.85, 2.3.1.86, 1.1.1.100
   3-oxododecanoyl-[ACP] + H+ + NADPH → D-3-hydroxydodecanoyl-[ACP] + NADP+  (cytosol)
   Genes: FASN
   Evidence: PMID 11750882, 4452359, 6137188, 7567999, 7834997, 8962082

19. MAR02170, EC 2.3.1.85, 4.2.1.59
   D-3-hydroxydodecanoyl-[ACP] → (2E)-dodecenoyl-[ACP] + H2O  (cytosol)
   Genes: FASN
   Evidence: PMID 7567999

20. MAR02171, EC 2.3.1.85, 1.3.1.39
   (2E)-dodecenoyl-[ACP] + H+ + NADPH → dodecanoyl-[ACP] + NADP+  (cytosol)
   Genes: FASN
   Evidence: PMID 7567999

21. MAR02173, EC 2.3.1.85, 2.3.1.41, 2.3.1.179
   dodecanoyl-[ACP] + H+ + malonyl-[ACP] → [ACP] + 3-oxotetradecanoyl-[ACP] + CO2  (cytosol)
   Genes: OXSM or FASN
   Evidence: PMID 11750882, 4452359, 6137188, 7567999, 7834997, 8962082

22. MAR02174, EC 2.3.1.85, 2.3.1.86, 1.1.1.100
   3-oxotetradecanoyl-[ACP] + H+ + NADPH → HMA + NADP+  (cytosol)
   Genes: FASN
   Evidence: PMID 11750882, 4452359, 6137188, 7567999, 7834997, 8962082

23. MAR02175, EC 2.3.1.85, 4.2.1.59
   HMA → (2E)-tetradecenoyl-[ACP] + H2O  (cytosol)
   Genes: FASN
   Evidence: PMID 7567999

24. MAR02176, EC 2.3.1.85, 1.3.1.39
   (2E)-tetradecenoyl-[ACP] + H+ + NADPH → NADP+ + tetradecanoyl-[ACP]  (cytosol)
   Genes: FASN
   Evidence: PMID 7567999

25. MAR02178, EC 2.3.1.85, 2.3.1.41, 2.3.1.179
   H+ + malonyl-[ACP] + tetradecanoyl-[ACP] → [ACP] + 3-oxohexadecanoyl-[ACP] + CO2  (cytosol)
   Genes: OXSM or FASN
   Evidence: PMID 11750882, 4452359, 6137188, 7567999, 7834997, 8962082

26. MAR02179, EC 2.3.1.85, 2.3.1.86, 1.1.1.100
   3-oxohexadecanoyl-[ACP] + H+ + NADPH → (R)-3-hydroxypalmitoyl-[ACP] + NADP+  (cytosol)
   Genes: FASN
   Evidence: PMID 11750882, 4452359, 6137188, 7567999, 7834997, 8962082

27. MAR02180, EC 2.3.1.85, 4.2.1.59
   (R)-3-hydroxypalmitoyl-[ACP] → (2E)-hexadecenoyl-[ACP] + H2O  (cytosol)
   Genes: FASN
   Evidence: PMID 7567999

28. MAR02181, EC 2.3.1.85, 1.3.1.39
   (2E)-hexadecenoyl-[ACP] + H+ + NADPH → hexadecanoyl-[ACP] + NADP+  (cytosol)
   Genes: FASN
   Evidence: PMID 7567999

29. MAR04156, EC 6.4.1.2
   acetyl-CoA + ATP + HCO3- → ADP + H+ + malonyl-CoA + Pi  (cytosol)
   Genes: ACACB or ACACA
   Evidence: PMID 7732023, 16854592, 18455495, 10677481, 16721829, 17126822, 235695, 24055, 6116153, 6116159, 6116163, 6138355, 7732023, 9099716 Closed in the default model.

30. MAR04295, EC 6.4.1.2
   acetyl-CoA + ATP + HCO3- → ADP + H+ + malonyl-CoA + Pi  (mitochondria)
   Genes: ACACB
   Evidence: PMID 10677481, 16721829, 17126822, 235695, 24055, 6116153, 6116159, 6116163, 6138355, 7732023, 9099716